One subsystem of AGORA2 Escherichia coli O104 H4 str ON2011, a genome-scale metabolic model of Escherichia coli O104 H4 str ON2011, version 2.01: 17 reactions and 31 genes.

1. 2-Hydroxybutyrate:NAD+ Oxidoreductase, EC 1.1.1.27
   2-Hydroxybutyrate + NAD+ ⇌ 2-Oxobutanoate + H+ + NADH  (cytosol)
   Genes: O79_RS0122180

2. 2-Oxobutanoate formate lyase, EC 2.3.1.54
   2-Oxobutanoate + CoA → Formate + Propanoyl-CoA  (cytosol)
   Genes: (O79_RS0112320 or O79_RS0112725 or O79_RS0119615 or O79_RS0124165) or O79_RS0119615

3. Acylyl-CoA reductase
   H+ + NADPH + acryloyl-CoA(4-) ⇌ NADP+ + Propanoyl-CoA  (cytosol)
   Genes: WP_001281381.1

4. 2-Methylcitrate Synthase, EC 2.3.3.5
   H2O + Oxaloacetate + Propanoyl-CoA → 2-methylcitrate(3-) + CoA + H+  (cytosol)
   Genes: (WP_001285908.1 or O79_RS0115285) or O79_RS0124445

5. 2-methylcitrate dehydratase, EC 4.2.1.79
   2-methylcitrate(3-) → (Z)-but-2-ene-1,2,3-tricarboxylate + H2O  (cytosol)
   Genes: WP_001275861.1 or O79_RS0115280

6. 2-methylisocitrate dehydratase, EC 4.2.1.99
   (Z)-but-2-ene-1,2,3-tricarboxylate + H2O → (2S,3R)-3-hydroxybutane-1,2,3-tricarboxylate  (cytosol)

7. methylisocitrate lyase, EC 4.1.3.30
   (2S,3R)-3-hydroxybutane-1,2,3-tricarboxylate ⇌ Pyruvate + Succinate  (cytosol)
   Genes: O79_RS0115290 or WP_000052202.1

8. Malonyl CoA pyruvate carboxytransferase
   Malonyl-CoA + Pyruvate ⇌ Acetyl-CoA + Oxaloacetate  (cytosol)
   Genes: O79_RS0117860 or WP_000013042.1

9. S 2 Methyl 3 oxopropanoyl CoA pyruvate carboxyltransferase
   (S)-methylmalonyl-CoA(5-) + Pyruvate ⇌ Oxaloacetate + Propanoyl-CoA  (cytosol)
   Genes: O79_RS0117860 or WP_000013042.1

10. Propanoyl-CoA:acetyl-CoA C-acyltransferase
   choloyl-CoA(4-) + Propanoyl-CoA ⇌ 3alpha,7alpha,12alpha-trihydroxy-24-oxo-5beta-cholestan-26-oyl-CoA(4-) + CoA  (cytosol)
   Genes: O79_RS0115240 or WP_001386606.1

11. Phosphate acetyltransferase, EC 2.3.1.8
   phosphate + Propanoyl-CoA → CoA + Propanoyl phosphate  (cytosol)
   Genes: O79_RS0103515 or WP_000086722.1

12. Propionate kinase, EC 2.7.2.1
   ADP + Propanoyl phosphate ⇌ ATP + Propionate  (cytosol)
   Genes: (O79_RS0119620 or O79_RS0103520 or WP_000095707.1) or O79_RS0119620 or O79_RS0119620

13. Acetate Coenzyme A Ligase (ADP-Forming), EC 6.2.1.13
   ATP + CoA + Propionate → ADP + phosphate + Propanoyl-CoA  (cytosol)
   Genes: O79_RS0115275 and (O79_RS0124765 or WP_000078239.1)

14. Acetyl Coenzyme A Synthase (Propionate), EC 6.2.1.17
   ATP + CoA + Propionate → AMP + Propanoyl-CoA + Diphosphate  (cytosol)
   Genes: O79_RS0115275

15. 3-Hydroxypropionate Dehydrogenase, EC 1.1.1.59
   3-hydroxypropionate + NAD+ ⇌ H+ + 3-oxopropanoate + NADH  (cytosol)
   Genes: O79_RS0108120

16. 3-Oxopropanoate:NADP+ oxidoreductase (decarboxylating, CoA-acetylating)
   CoA + 3-oxopropanoate + NADP+ ⇌ H+ + Malonyl-CoA + NADPH  (cytosol)
   Genes: WP_001289162.1 or O79_RS0121105 or WP_000799956.1

17. Acetoacetyl Coenzyme A:Acetate Coa-Transferase, EC 6.2.1.16
   Acetoacetate + ATP + CoA → Acetoacetyl-CoA + AMP + Diphosphate  (cytosol)
   Genes: unknown gene and (O79_RS0106295 or WP_001295492.1)

Subsystem: Propanoate metabolism